143393.0 (lanl/friendlyNets): Lysine degradation
Organism: [Eubacterium] sulci
4 reactions and 5 genes.
The model file names no subsystems; reactions are grouped by the subsystem or pathway that their identifiers have in BiGG, VMH, KEGG or MetaCyc, so a group may be only a fragment of its pathway.

1. L-Lysine 2,3-aminomutase (rxn00321_c0), EC 5.4.3.2
   L-Lysine <-> L-beta-Lysine  (cytosol)
   Genes: MBF1131984.1

2. (3S)-3,6-Diaminohexanoate 5,6-aminomutase (rxn02344_c0), EC 5.4.3.3
   L-beta-Lysine <-> (3S,5S)-3,5-Diaminocaproate  (cytosol)
   Genes: MBF1131987.1 or MBF1131988.1

3. Butanoyl-CoA:acetoacetate CoA-transferase (rxn00994_c0), EC 2.8.3.9
   Acetoacetate + Butyryl-CoA <-> Butyrate + Acetoacetyl-CoA  (cytosol)
   Genes: MBF1131990.1 or MBF1131991.1

4. 6-Amino-2-oxohexanoate cyclation (rxn02916_c0)
   2-Oxo-6-aminocaproate -> delta1-Piperideine-2-carboxylate + H2O + H+  (cytosol)

Genes: MBF1131984.1, MBF1131990.1, MBF1131991.1, MBF1131987.1, MBF1131988.1